Membrane Lipid Metabolism in an organism or community that the file does not name
Subsystem of NP_bin_53_pep (JianfengLiu1/Biohydrogen_GEMs_iMeta), a genome-scale metabolic model of an organism or community that the file does not name. It holds 41 reactions and 4 genes.
The model file names no subsystems; reactions are grouped by the subsystem or pathway that their identifiers have in BiGG, VMH, KEGG or MetaCyc, so a group may be only a fragment of its pathway.

- Flavin adenine dinucleotide oxidized + Octanoyl-CoA (n-C8:0CoA) <=> Flavin adenine dinucleotide reduced + Trans-Oct-2-enoyl-CoA in the cytosol. Acyl-CoA dehydrogenase (octanoyl-CoA) (EC 1.3.3.6, 1.3.8.7, 1.3.8.8, 1.3.99.-, 1.3.99.3), encoded by NP_bin_53_GM000389.
- (S)-3-Hydroxyoctanoyl-CoA <=> H2O + Trans-Oct-2-enoyl-CoA in the cytosol. 3-hydroxyacyl-CoA dehydratase (3-hydroxyoctanoyl-CoA) (EC 4.2.1.17, 4.2.1.74), encoded by NP_bin_53_GM000941.
- Decanoyl-CoA (n-C10:0CoA) + Flavin adenine dinucleotide oxidized <=> Trans-Dec-2-enoyl-CoA + Flavin adenine dinucleotide reduced in the cytosol. Acyl-CoA dehydrogenase (decanoyl-CoA) (EC 1.3.99.3), encoded by NP_bin_53_GM000389.
- (S)-3-Hydroxydecanoyl-CoA <=> Trans-Dec-2-enoyl-CoA + H2O in the cytosol. 3-hydroxyacyl-CoA dehydratase (3-hydroxydecanoyl-CoA) (EC 4.2.1.17, 4.2.1.74), encoded by NP_bin_53_GM000941.
- Dodecanoyl-CoA (n-C12:0CoA) + Flavin adenine dinucleotide oxidized <=> Trans-Dodec-2-enoyl-CoA + Flavin adenine dinucleotide reduced in the cytosol. Acyl-CoA dehydrogenase (dodecanoyl-CoA) (EC 1.3.3.6, 1.3.8.7, 1.3.8.8, 1.3.99.-, 1.3.99.3), encoded by NP_bin_53_GM000389.
- (S)-3-Hydroxydodecanoyl-CoA <=> Trans-Dodec-2-enoyl-CoA + H2O in the cytosol. 3-hydroxyacyl-CoA dehydratase (3-hydroxydodecanoyl-CoA) (EC 4.2.1.17, 4.2.1.74), encoded by NP_bin_53_GM000941.
- Flavin adenine dinucleotide oxidized + Tetradecanoyl-CoA (n-C14:0CoA) <=> Flavin adenine dinucleotide reduced + Trans-Tetradec-2-enoyl-CoA in the cytosol. Acyl-CoA dehydrogenase (tetradecanoyl-CoA) (EC 1.3.3.6, 1.3.8.7, 1.3.8.8, 1.3.8.9, 1.3.99.-, 1.3.99.3), encoded by NP_bin_53_GM000389.
- Tetradecenoyl-CoA (n-C14:1CoA) <=> Trans-Tetradec-2-enoyl-CoA in the cytosol. 3-cis-2-trans-enoyl-CoA isomerase (EC 5.3.3.8), encoded by NP_bin_53_GM000941.
- (S)-3-Hydroxytetradecanoyl-CoA <=> H2O + Trans-Tetradec-2-enoyl-CoA in the cytosol. 3-hydroxyacyl-CoA dehydratase (3-hydroxytetradecanoyl-CoA) (EC 4.2.1.17, 4.2.1.74), encoded by NP_bin_53_GM000941.
- Flavin adenine dinucleotide oxidized + Stearoyl-CoA (n-C18:0CoA) <=> Flavin adenine dinucleotide reduced + Trans-Octadec-2-enoyl-CoA in the cytosol. Acyl-CoA dehydrogenase (octadecanoyl-CoA), encoded by NP_bin_53_GM000389.
- Octadecenoyl-CoA (n-C18:1CoA) <=> Trans-Octadec-2-enoyl-CoA in the cytosol. 3-cis-2-trans-enoyl-CoA isomerase (EC 5.3.3.8), encoded by NP_bin_53_GM000941.
- (S)-3-Hydroxyoctadecanoyl-CoA <=> H2O + Trans-Octadec-2-enoyl-CoA in the cytosol. 3-hydroxyacyl-CoA dehydratase (3-hydroxyoctadecanoyl-CoA) (EC 4.2.1.134, 4.2.1.17), encoded by NP_bin_53_GM000941.
- Hexadecenoyl-CoA (n-C16:1CoA) <=> Trans-Hexadec-2-enoyl-CoA in the cytosol. 3-cis-2-trans-enoyl-CoA isomerase (EC 5.3.3.8), encoded by NP_bin_53_GM000941.
- Flavin adenine dinucleotide oxidized + Palmitoyl-CoA (n-C16:0CoA) <=> Flavin adenine dinucleotide reduced + Trans-Hexadec-2-enoyl-CoA in the cytosol. Acyl-CoA dehydrogenase (hexadecanoyl-CoA) (EC 1.3.3.6, 1.3.8.7, 1.3.8.8, 1.3.8.9, 1.3.99.-, 1.3.99.3), encoded by NP_bin_53_GM000389.
- (S)-3-Hydroxyhexadecanoyl-CoA <=> H2O + Trans-Hexadec-2-enoyl-CoA in the cytosol. 3-hydroxyacyl-CoA dehydratase (3-hydroxyhexadecanoyl-CoA) (EC 4.2.1.17, 4.2.1.74), encoded by NP_bin_53_GM000941.
- Acetyl-CoA + Butanoyl-CoA <=> 3-Oxohexanoyl-CoA + Coenzyme A in the cytosol. Acetyl-CoA C-acyltransferase (butanoyl-CoA) (r) (EC 2.3.1.16, 2.3.1.9), no gene assigned.
- 3-Oxohexanoyl-CoA + H+ + Nicotinamide adenine dinucleotide - reduced <=> (S)-3-Hydroxyhexanoyl-CoA + Nicotinamide adenine dinucleotide in the cytosol. 3-hydroxyacyl-CoA dehydrogenase (3-oxohexanoyl-CoA) (EC 1.1.1.211, 1.1.1.35), encoded by NP_bin_53_GM000941.
- (S)-3-Hydroxyhexanoyl-CoA <=> H2O + Trans-Hex-2-enoyl-CoA in the cytosol. 3-hydroxyacyl-CoA dehydratase (3-hydroxyhexanoyl-CoA) (EC 4.2.1.17, 4.2.1.74), encoded by NP_bin_53_GM000941.
- Flavin adenine dinucleotide oxidized + Hexanoyl-CoA (n-C6:0CoA) <=> Flavin adenine dinucleotide reduced + Trans-Hex-2-enoyl-CoA in the cytosol. Acyl-CoA dehydrogenase (hexanoyl-CoA) (EC 1.3.99.3), encoded by NP_bin_53_GM000389.
- (S)-3-Hydroxyhexanoyl-CoA + Nicotinamide adenine dinucleotide => 3-Oxohexanoyl-CoA + H+ + Nicotinamide adenine dinucleotide - reduced in the cytosol. 3-hydroxyacyl-CoA dehydrogenase (3-oxohexanoyl-CoA) (EC 1.1.1.211, 1.1.1.35), encoded by NP_bin_53_GM000941.
- 3-Oxooctanoyl-CoA + Coenzyme A => Acetyl-CoA + Hexanoyl-CoA (n-C6:0CoA) in the cytosol. 3-ketoacyl-CoA thiolase, no gene assigned.
- 3-Oxooctadecanoyl-CoA + Coenzyme A <=> Acetyl-CoA + Palmitoyl-CoA (n-C16:0CoA) in the cytosol. Acetyl-CoA acyltransferase (hexadecanoyl-CoA), (r), no gene assigned.
- Acetyl-CoA + ATP + Bicarbonate => ADP + H+ + Malonyl CoA + Phosphate in the cytosol. Acetyl-CoA carboxylase (EC 6.4.1.2), encoded by NP_bin_53_GM000180.
- Acyl carrier protein + Malonyl CoA <=> Coenzyme A + Malonyl-[acyl-carrier protein] in the cytosol. Malonyl-CoA-ACP transacylase (EC 2.3.1.-, 2.3.1.0, 2.3.1.39, 2.3.1.85, 2.3.1.86), encoded by NP_bin_53_GM001032.
- Butanoyl-CoA + Flavin adenine dinucleotide oxidized => Crotonoyl-CoA + Flavin adenine dinucleotide reduced in the cytosol. Acyl-CoA dehydrogenase (butanoyl-CoA) (EC 1.3.3.6, 1.3.8.1, 1.3.8.7, 1.3.99.-, 1.3.99.3), encoded by NP_bin_53_GM000389.
- Crotonoyl-CoA + Flavin adenine dinucleotide reduced => Butanoyl-CoA + Flavin adenine dinucleotide oxidized in the cytosol. Acyl-CoA dehydrogenase (butanoyl-CoA), encoded by NP_bin_53_GM000389.
- (S)-3-Hydroxybutanoyl-CoA <=> Crotonoyl-CoA + H2O in the cytosol. 3-hydroxyacyl-CoA dehydratase (3-hydroxybutanoyl-CoA) (EC 4.2.1.150, 4.2.1.17, 4.2.1.55), encoded by NP_bin_53_GM000941.
- Acetoacetyl-CoA + H+ + Nicotinamide adenine dinucleotide - reduced <=> (S)-3-Hydroxybutanoyl-CoA + Nicotinamide adenine dinucleotide in the cytosol. 3-hydroxyacyl-CoA dehydrogenase (acetoacetyl-CoA) (EC 1.1.1.35), encoded by NP_bin_53_GM000941.
- (S)-3-Hydroxybutanoyl-CoA + Nicotinamide adenine dinucleotide => Acetoacetyl-CoA + H+ + Nicotinamide adenine dinucleotide - reduced in the cytosol. 3-hydroxyacyl-CoA dehydrogenase (acetoacetyl-CoA) (EC 1.1.1.35), encoded by NP_bin_53_GM000941.
- 3-Oxooctanoyl-CoA + H+ + Nicotinamide adenine dinucleotide - reduced <=> (S)-3-Hydroxyoctanoyl-CoA + Nicotinamide adenine dinucleotide in the cytosol. 3-hydroxyacyl-CoA dehydrogenase (3-oxooctanoyl-CoA) (EC 1.1.1.211, 1.1.1.35), encoded by NP_bin_53_GM000941.
- (S)-3-Hydroxyoctanoyl-CoA + Nicotinamide adenine dinucleotide => 3-Oxooctanoyl-CoA + H+ + Nicotinamide adenine dinucleotide - reduced in the cytosol. 3-hydroxyacyl-CoA dehydrogenase (3-oxooctanoyl-CoA) (EC 1.1.1.211, 1.1.1.35), encoded by NP_bin_53_GM000941.
- 3-Oxodecanoyl-CoA + H+ + Nicotinamide adenine dinucleotide - reduced <=> (S)-3-Hydroxydecanoyl-CoA + Nicotinamide adenine dinucleotide in the cytosol. 3-hydroxyacyl-CoA dehydrogenase (3-oxodecanoyl-CoA) (EC 1.1.1.211, 1.1.1.35), encoded by NP_bin_53_GM000941.
- (S)-3-Hydroxydecanoyl-CoA + Nicotinamide adenine dinucleotide => 3-Oxodecanoyl-CoA + H+ + Nicotinamide adenine dinucleotide - reduced in the cytosol. 3-hydroxyacyl-CoA dehydrogenase (3-oxodecanoyl-CoA) (EC 1.1.1.211, 1.1.1.35), encoded by NP_bin_53_GM000941.
- 3-Oxododecanoyl-CoA + H+ + Nicotinamide adenine dinucleotide - reduced <=> (S)-3-Hydroxydodecanoyl-CoA + Nicotinamide adenine dinucleotide in the cytosol. 3-hydroxyacyl-CoA dehydrogenase (3-oxododecanoyl-CoA) (EC 1.1.1.211, 1.1.1.35), encoded by NP_bin_53_GM000941.
- (S)-3-Hydroxydodecanoyl-CoA + Nicotinamide adenine dinucleotide => 3-Oxododecanoyl-CoA + H+ + Nicotinamide adenine dinucleotide - reduced in the cytosol. 3-hydroxyacyl-CoA dehydrogenase (3-oxododecanoyl-CoA) (EC 1.1.1.211, 1.1.1.35), encoded by NP_bin_53_GM000941.
- 3-Oxotetradecanoyl-CoA + H+ + Nicotinamide adenine dinucleotide - reduced <=> (S)-3-Hydroxytetradecanoyl-CoA + Nicotinamide adenine dinucleotide in the cytosol. 3-hydroxyacyl-CoA dehydrogenase (3-oxotetradecanoyl-CoA) (EC 1.1.1.211, 1.1.1.35), encoded by NP_bin_53_GM000941.
- (S)-3-Hydroxytetradecanoyl-CoA + Nicotinamide adenine dinucleotide => 3-Oxotetradecanoyl-CoA + H+ + Nicotinamide adenine dinucleotide - reduced in the cytosol. 3-hydroxyacyl-CoA dehydrogenase (3-oxotetradecanoyl-CoA) (EC 1.1.1.211, 1.1.1.35), encoded by NP_bin_53_GM000941.
- 3-Oxohexadecanoyl-CoA + H+ + Nicotinamide adenine dinucleotide - reduced <=> (S)-3-Hydroxyhexadecanoyl-CoA + Nicotinamide adenine dinucleotide in the cytosol. 3-hydroxyacyl-CoA dehydrogenase (3-oxohexadecanoyl-CoA) (EC 1.1.1.211, 1.1.1.35), encoded by NP_bin_53_GM000941.
- (S)-3-Hydroxyhexadecanoyl-CoA + Nicotinamide adenine dinucleotide => 3-Oxohexadecanoyl-CoA + H+ + Nicotinamide adenine dinucleotide - reduced in the cytosol. 3-hydroxyacyl-CoA dehydrogenase (3-oxohexadecanoyl-CoA) (EC 1.1.1.211, 1.1.1.35), encoded by NP_bin_53_GM000941.
- 3-Oxooctadecanoyl-CoA + H+ + Nicotinamide adenine dinucleotide - reduced <=> (S)-3-Hydroxyoctadecanoyl-CoA + Nicotinamide adenine dinucleotide in the cytosol. 3-hydroxyacyl-CoA dehydrogenase (3-oxooctadecanoyl-CoA), peroxisomal (EC 1.1.1.35), encoded by NP_bin_53_GM000941.
- (S)-3-Hydroxyoctadecanoyl-CoA + Nicotinamide adenine dinucleotide => 3-Oxooctadecanoyl-CoA + H+ + Nicotinamide adenine dinucleotide - reduced in the cytosol. 3-hydroxyacyl-CoA dehydrogenase (3-oxooctadecanoyl-CoA) (EC 1.1.1.35), encoded by NP_bin_53_GM000941.

Genes: NP_bin_53_GM000180, NP_bin_53_GM000389, NP_bin_53_GM000941, NP_bin_53_GM001032